A KEGG organism pathway
Organism: Microcella humidisoli (Prokaryotes > Bacteria > Actinomycetota > Microcella) (part 5 of 6)
Genes are placed on KEGG's reference pathway by orthology. The organism may not use every step.

[Further reactions]
D-Fructose 6-phosphate <=> D-Fructose 1,6-bisphosphate. Diphosphate + D-Fructose 6-phosphate <=> Orthophosphate + D-Fructose 1,6-bisphosphate (R00764, EC 2.7.1.90). Catalysed by ATP-dependent phosphofructokinase / diphosphate-dependent phosphofructokinase: NNL39_05555.
GTP <=> Guanosine 3'-diphosphate 5'-triphosphate. ATP + GTP <=> AMP + Guanosine 3'-diphosphate 5'-triphosphate (R00429, EC 2.7.6.5). Catalysed by GTP diphosphokinase / guanosine-3',5'-bis(diphosphate) 3'-diphosphatase: NNL39_12070.
Guanosine 3',5'-bis(diphosphate) <=> GDP. Guanosine 3',5'-bis(diphosphate) + H2O <=> GDP + Diphosphate (R00336, EC 3.1.7.2). Catalysed by GTP diphosphokinase / guanosine-3',5'-bis(diphosphate) 3'-diphosphatase: NNL39_12070.
GDP <=> GTP. GTP + Pyruvate <=> GDP + Phosphoenolpyruvate (R00430, EC 2.7.1.40). Catalysed by pyruvate kinase: pyk.
Guanine <=> GMP. GMP + Diphosphate <=> Guanine + 5-Phospho-alpha-D-ribose 1-diphosphate (R01229, EC 2.4.2.8). Catalysed by hypoxanthine phosphoribosyltransferase: hpt (NNL39_04170).
Xanthine <=> Xanthosine 5'-phosphate. Xanthosine 5'-phosphate + Diphosphate <=> Xanthine + 5-Phospho-alpha-D-ribose 1-diphosphate (R02142, EC 2.4.2.8). Catalysed by hypoxanthine phosphoribosyltransferase: hpt.
Xanthosine 5'-phosphate <=> Xanthosine. Xanthosine 5'-phosphate + H2O <=> Xanthosine + Orthophosphate (R02719, EC 3.1.3.5). Catalysed by 5'-nucleotidase: NNL39_04690.
Xanthosine <=> Xanthine. Xanthosine + Orthophosphate <=> Xanthine + alpha-D-Ribose 1-phosphate (R02297, EC 2.4.2.1). Catalysed by purine-nucleoside phosphorylase: NNL39_02770.
dGTP <=> dGMP. dGTP + H2O <=> dGMP + Diphosphate (R01855, EC 3.6.1.-). Catalysed by XTP/dITP diphosphohydrolase: rdgB (NNL39_01175).
dGTP <=> Deoxyguanosine. dGTP + H2O <=> Deoxyguanosine + Triphosphate (R01856, EC 3.1.5.1). Catalysed by dGTPase: NNL39_12625.
Deoxyguanosine <=> dGMP. dGMP + H2O <=> Deoxyguanosine + Orthophosphate (R01968, EC 3.1.3.5). Catalysed by 5'-nucleotidase: NNL39_04690.
Deoxyguanosine <=> Guanine. Deoxyguanosine + Orthophosphate <=> Guanine + 2-Deoxy-D-ribose 1-phosphate (R01969, EC 2.4.2.1). Catalysed by purine-nucleoside phosphorylase: NNL39_02770.
Tetrahydrofolate <=> 10-Formyltetrahydrofolate. 10-Formyltetrahydrofolate + H2O <=> Formate + Tetrahydrofolate (R00944, EC 3.5.1.10). Catalysed by formyltetrahydrofolate deformylase: purU (NNL39_07135).
Folinic acid <=> 5,10-Methenyltetrahydrofolate. ATP + Folinic acid + H+ <=> ADP + Orthophosphate + 5,10-Methenyltetrahydrofolate (R02301, EC 6.3.3.2). Catalysed by 5-formyltetrahydrofolate cyclo-ligase: NNL39_07795.
Tetrahydrofolate <=> 10-Formyltetrahydrofolate. L-Methionyl-tRNA + 10-Formyltetrahydrofolate <=> Tetrahydrofolate + N-Formylmethionyl-tRNA (R03940, EC 2.1.2.9). Catalysed by methionyl-tRNA formyltransferase: fmt (NNL39_11910).
Tetrahydrofolate <=> 5,10-Methenyltetrahydrofolate. 5'-Phosphoribosylglycinamide + 5,10-Methenyltetrahydrofolate + H2O <=> 5'-Phosphoribosyl-N-formylglycinamide + Tetrahydrofolate (R04326, EC 2.1.2.2). Catalysed by phosphoribosylglycinamide formyltransferase 1: purN.
L-Methionine <=> Methanethiol. O-Acetyl-L-homoserine + Methanethiol <=> L-Methionine + Acetate (R00651, EC 2.5.1.49). Catalysed by O-acetylhomoserine (thiol)-lyase: NNL39_00825, NNL39_02395.
Thiosulfate <=> Sulfite. Thiosulfate + Cyanide ion <=> Sulfite + Thiocyanate (R01931, EC 2.8.1.1). Catalysed by thiosulfate/3-mercaptopyruvate sulfurtransferase: NNL39_05990, NNL39_12200; thiosulfate sulfurtransferase: NNL39_09995.
Adenylyl sulfate <=> P1,P4-Bis(5'-adenosyl)tetraphosphate. Adenylyl sulfate + ATP <=> Sulfate + P1,P4-Bis(5'-adenosyl)tetraphosphate (R01618, EC 2.7.7.53). Catalysed by ATP adenylyltransferase: NNL39_12135.
Adenosine <=> Adenine. Adenosine + Orthophosphate <=> Adenine + alpha-D-Ribose 1-phosphate (R01561, EC 2.4.2.1). Catalysed by purine-nucleoside phosphorylase: NNL39_02770.
P1,P4-Bis(5'-adenosyl)tetraphosphate <=> ADP. ADP + ATP <=> Orthophosphate + P1,P4-Bis(5'-adenosyl)tetraphosphate (R00126, EC 2.7.7.53). Catalysed by ATP adenylyltransferase: NNL39_12135.
dATP <=> dADP. dATP + Pyruvate <=> dADP + Phosphoenolpyruvate (R01138, EC 2.7.1.40). Catalysed by pyruvate kinase: pyk.
dADP <=> dAMP. ATP + dAMP <=> ADP + dADP (R01547, EC 2.7.4.3). Catalysed by adenylate kinase: NNL39_06705.
dAMP <=> Deoxyadenosine. dAMP + H2O <=> Deoxyadenosine + Orthophosphate (R02088, EC 3.1.3.5). Catalysed by 5'-nucleotidase: NNL39_04690.
Deoxyadenosine <=> Deoxyinosine. Deoxyadenosine + H2O <=> Deoxyinosine + Ammonia (R02556, EC 3.5.4.4). Catalysed by adenosine deaminase: NNL39_02800, add.
Deoxyadenosine <=> Adenine. Deoxyadenosine + Orthophosphate <=> Adenine + 2-Deoxy-D-ribose 1-phosphate (R02557, EC 2.4.2.1). Catalysed by purine-nucleoside phosphorylase: NNL39_02770.
L-Methionine <=> Methanethiol. L-Methionine + H2O <=> Methanethiol + Ammonia + 2-Oxobutanoate (R00654, EC 4.4.1.11). Catalysed by methionine-gamma-lyase: NNL39_11285.
Inosine <=> Hypoxanthine. Inosine + H2O <=> Hypoxanthine + D-Ribose (R01770, EC 3.2.2.2). Catalysed by inosine/uridine nucleosidase: NNL39_02815.
Hypoxanthine <=> Deoxyinosine. Deoxyinosine + Orthophosphate <=> Hypoxanthine + 2-Deoxy-D-ribose 1-phosphate (R02748, EC 2.4.2.1). Catalysed by purine-nucleoside phosphorylase: NNL39_02770.
IMP <=> Hypoxanthine. IMP + Diphosphate <=> Hypoxanthine + 5-Phospho-alpha-D-ribose 1-diphosphate (R01132, EC 2.4.2.8). Catalysed by hypoxanthine phosphoribosyltransferase: hpt.
IMP <=> GMP. IMP + Ammonia + NADP+ <=> GMP + NADPH + H+ (R01134, EC 1.7.1.7). Catalysed by GMP reductase: NNL39_00930.
Dimethylallyl diphosphate <=> tRNA containing 6-isopentenyladenosine. Dimethylallyl diphosphate + tRNA adenine <=> Diphosphate + tRNA containing 6-isopentenyladenosine (R01122, EC 2.5.1.75). Catalysed by tRNA dimethylallyltransferase: miaA (NNL39_10375).
3-Methyl-2-oxobutanoic acid <=> L-Valine. L-Valine + H2O + NAD+ <=> 3-Methyl-2-oxobutanoic acid + Ammonia + NADH + H+ (R01434, EC 1.4.1.9). Catalysed by leucine dehydrogenase: NNL39_07730.
3-Methyl-2-oxobutanoic acid <=> [Dihydrolipoyllysine-residue (2-methylpropanoyl)transferase] S-(2-methylpropanoyl)dihydrolipoyllysine. 3-Methyl-2-oxobutanoic acid + Enzyme N6-(lipoyl)lysine <=> [Dihydrolipoyllysine-residue (2-methylpropanoyl)transferase] S-(2-methylpropanoyl)dihydrolipoyllysine + CO2 (R01701, EC 1.2.4.4). Catalysed by 2-oxoisovalerate dehydrogenase E1 component subunit alpha: NNL39_05010; 2-oxoisovalerate dehydrogenase E1 component subunit beta: NNL39_05005; 2-oxoisovalerate dehydrogenase E1 component: NNL39_03045.
2-Oxobutanoate <=> 2-(alpha-Hydroxypropyl)thiamine diphosphate. 2-Oxobutanoate + Thiamin diphosphate <=> 2-(alpha-Hydroxypropyl)thiamine diphosphate + CO2 (R10996, EC 1.2.4.4). Catalysed by 2-oxoisovalerate dehydrogenase E1 component subunit alpha: NNL39_05010; 2-oxoisovalerate dehydrogenase E1 component subunit beta: NNL39_05005; 2-oxoisovalerate dehydrogenase E1 component: NNL39_03045.
2-(alpha-Hydroxypropyl)thiamine diphosphate <=> Enzyme N6-(S-propyldihydrolipoyl)lysine. 2-(alpha-Hydroxypropyl)thiamine diphosphate + Enzyme N6-(lipoyl)lysine <=> Enzyme N6-(S-propyldihydrolipoyl)lysine + Thiamin diphosphate (R10997, EC 1.2.4.4). Catalysed by 2-oxoisovalerate dehydrogenase E1 component subunit alpha: NNL39_05010; 2-oxoisovalerate dehydrogenase E1 component subunit beta: NNL39_05005; 2-oxoisovalerate dehydrogenase E1 component: NNL39_03045.
(S)-3-Methyl-2-oxopentanoic acid <=> L-Isoleucine. L-Isoleucine + NAD+ + H2O <=> (S)-3-Methyl-2-oxopentanoic acid + Ammonia + NADH + H+ (R02196, EC 1.4.1.9). Catalysed by leucine dehydrogenase: NNL39_07730.
(S)-3-Methyl-2-oxopentanoic acid <=> [Dihydrolipoyllysine-residue (2-methylpropanoyl)transferase] S-(2-methylbutanoyl)dihydrolipoyllysine. (S)-3-Methyl-2-oxopentanoic acid + Enzyme N6-(lipoyl)lysine <=> [Dihydrolipoyllysine-residue (2-methylpropanoyl)transferase] S-(2-methylbutanoyl)dihydrolipoyllysine + CO2 (R04225, EC 1.2.4.4). Catalysed by 2-oxoisovalerate dehydrogenase E1 component subunit alpha: NNL39_05010; 2-oxoisovalerate dehydrogenase E1 component subunit beta: NNL39_05005; 2-oxoisovalerate dehydrogenase E1 component: NNL39_03045.
(S)-2-Methylbutanoyl-CoA <=> [Dihydrolipoyllysine-residue (2-methylpropanoyl)transferase] S-(2-methylbutanoyl)dihydrolipoyllysine. (S)-2-Methylbutanoyl-CoA + Enzyme N6-(dihydrolipoyl)lysine <=> CoA + [Dihydrolipoyllysine-residue (2-methylpropanoyl)transferase] S-(2-methylbutanoyl)dihydrolipoyllysine (R03174, EC 2.3.1.168). Catalysed by 2-oxoisovalerate dehydrogenase E2 component (dihydrolipoyl transacylase): NNL39_05000.
alpha-D-Glucose <=> D-Fructose (R00878, EC 5.3.1.5). Catalysed by xylose isomerase: xylA (NNL39_05925).
D-Fructose 1-phosphate <=> Glycerone phosphate. D-Fructose 1-phosphate <=> Glycerone phosphate + D-Glyceraldehyde (R02568, EC 4.1.2.13). Catalysed by fructose-bisphosphate aldolase, class II: fbaA.
alpha-D-Glucose <=> beta-D-Glucose (R01602, EC 5.1.3.3). Catalysed by aldose 1-epimerase: NNL39_03315.
beta-D-Glucose <=> beta-D-Glucose 6-phosphate. ATP + beta-D-Glucose <=> ADP + beta-D-Glucose 6-phosphate (R01600, EC 2.7.1.2). Catalysed by glucokinase: NNL39_07115, NNL39_11055, NNL39_12830.
beta-D-Glucose <=> beta-D-Glucose 6-phosphate. Polyphosphate + beta-D-Glucose <=> Polyphosphate + beta-D-Glucose 6-phosphate (R02187, EC 2.7.1.63). Catalysed by polyphosphate glucokinase: NNL39_12425.
CTP <=> CMP. CTP + H2O <=> CMP + Diphosphate (R00515, EC 3.6.1.-). Catalysed by nucleoside triphosphate pyrophosphatase: NNL39_02750.
CMP <=> Cytidine. CMP + H2O <=> Cytidine + Orthophosphate (R00511, EC 3.1.3.5). Catalysed by 5'-nucleotidase: NNL39_04690.
Cytidine <=> Uridine. Cytidine + H2O <=> Uridine + Ammonia (R01878, EC 3.5.4.5). Catalysed by cytidine deaminase: NNL39_02825.
Uridine <=> Uracil. Uridine + H2O <=> Uracil + D-Ribose (R01080, EC 3.2.2.3). Catalysed by inosine/uridine nucleosidase: NNL39_02815.
Uracil <=> Pseudouridine 5'-phosphate. Uracil + D-Ribose 5-phosphate <=> Pseudouridine 5'-phosphate + H2O (R01055, EC 4.2.1.70). Catalysed by pseudouridylate synthase: NNL39_06260.
CDP <=> CMP. ATP + CMP <=> ADP + CDP (R00512, EC 2.7.4.25). Catalysed by CMP/dCMP kinase: cmk (NNL39_10635).
dCTP <=> dUTP. dCTP + H2O <=> dUTP + Ammonia (R02325, EC 3.5.4.13). Catalysed by dCTP deaminase: dcd (NNL39_04920).
dUDP <=> dUMP. ATP + dUMP <=> ADP + dUDP (R02098, EC 2.7.4.9). Catalysed by dTMP kinase: tmk.
L-Serine <=> D-Serine (R00589, EC 5.1.1.10). Catalysed by amino-acid racemase: NNL39_07895.
L-Serine <=> Dehydroalanine. L-Serine <=> Dehydroalanine + H2O (R00590, EC 4.3.1.17). Catalysed by L-serine dehydratase: NNL39_02290.
L-Serine <=> L-Cysteine. L-Serine + Hydrogen sulfide <=> L-Cysteine + H2O (R00891, EC 4.2.1.22). Catalysed by cystathionine beta-synthase: NNL39_03520.
L-Serine <=> 5,10-Methylenetetrahydromethanopterin. L-Serine + 5,6,7,8-Tetrahydromethanopterin <=> 5,10-Methylenetetrahydromethanopterin + Glycine + H2O (R09099, EC 2.1.2.1). Catalysed by glycine hydroxymethyltransferase: NNL39_07160.
Chitobiose <=> N-Acetyl-D-glucosamine. Chitobiose + H2O <=> 2 N-Acetyl-D-glucosamine (R00022, EC 3.2.1.52). Catalysed by beta-N-acetylhexosaminidase: nagZ (NNL39_07110), NNL39_10010.
Uroporphyrinogen I <=> Coproporphyrinogen I. Uroporphyrinogen I <=> Coproporphyrinogen I + 4 CO2 (R04972, EC 4.1.1.37). Catalysed by uroporphyrinogen decarboxylase: hemE.
Heme <=> Heme O. Heme + H2O + trans,trans-Farnesyl diphosphate <=> Heme O + Diphosphate (R07411, EC 2.5.1.141). Catalysed by heme o synthase: NNL39_11695.
Heme O <=> Heme A. Heme O + H2O + 2 Acceptor <=> Heme A + 2 Reduced acceptor (R07412, EC 1.17.99.9). Catalysed by heme a synthase: NNL39_11690.
Hydroxyproline <=> L-1-Pyrroline-3-hydroxy-5-carboxylate. Hydroxyproline + NAD+ <=> L-1-Pyrroline-3-hydroxy-5-carboxylate + NADH + H+ (R03291, EC 1.5.1.2). Catalysed by pyrroline-5-carboxylate reductase: proC.
Hydroxyproline <=> L-1-Pyrroline-3-hydroxy-5-carboxylate. Hydroxyproline + NADP+ <=> L-1-Pyrroline-3-hydroxy-5-carboxylate + NADPH + H+ (R03293, EC 1.5.1.2). Catalysed by pyrroline-5-carboxylate reductase: proC.
alpha-D-Ribose 1-phosphate <=> D-Ribose 5-phosphate (R01057, EC 5.4.2.2). Catalysed by phosphoglucomutase: pgm.
UMP <=> UTP. UTP + H2O <=> UMP + Diphosphate (R00662, EC 3.6.1.-). Catalysed by nucleoside triphosphate pyrophosphatase: NNL39_02750.
UMP <=> Uridine. UMP + H2O <=> Uridine + Orthophosphate (R00963, EC 3.1.3.5). Catalysed by 5'-nucleotidase: NNL39_04690.
UMP <=> Uracil. UMP + Diphosphate <=> Uracil + 5-Phospho-alpha-D-ribose 1-diphosphate (R00966, EC 2.4.2.9). Catalysed by uracil phosphoribosyltransferase: upp (NNL39_06290); pyrimidine operon attenuation protein / uracil phosphoribosyltransferase: pyrR (NNL39_11970).
Thiamin diphosphate <=> Thiamin monophosphate. Thiamin diphosphate + H2O <=> Thiamin monophosphate + Orthophosphate (R00615, EC 3.6.1.-). Catalysed by ribosome biogenesis GTPase / thiamine phosphate phosphatase: rsgA.
Thiamin diphosphate <=> Thiamin triphosphate. Thiamin diphosphate + ADP <=> Thiamin triphosphate + AMP (R11319, EC 2.7.4.3). Catalysed by adenylate kinase: NNL39_06705.
Inositol 1-phosphate <=> myo-Inositol. Inositol 1-phosphate + H2O <=> myo-Inositol + Orthophosphate (R01185, EC 3.1.3.25). Catalysed by myo-inositol-1(or 4)-monophosphatase: NNL39_03810.
Menaquinone <=> Menaquinol. Menaquinone + H+ + NADH <=> Menaquinol + NAD+ (R02964, EC 1.6.5.2). Catalysed by NAD(P)H dehydrogenase (quinone): NNL39_09815; NAD(P)H dehydrogenase (quinone): NNL39_09565.
3,4-Dihydroxybenzoate <=> 4-Carboxy-2-hydroxymuconate semialdehyde. 3,4-Dihydroxybenzoate + Oxygen <=> 4-Carboxy-2-hydroxymuconate semialdehyde (R01632, EC 1.13.11.8). Catalysed by protocatechuate 4,5-dioxygenase, beta chain: NNL39_01420.
4-Hydroxybenzoate <=> 3,4-Dihydroxybenzoate. 4-Hydroxybenzoate + Oxygen + NADPH + H+ <=> 3,4-Dihydroxybenzoate + NADP+ + H2O (R01298, EC 1.14.13.2). Catalysed by p-hydroxybenzoate 3-monooxygenase: NNL39_07955.
2-Polyprenyl-6-methoxy-1,4-benzoquinone <=> 2-Polyprenyl-3-methyl-6-methoxy-1,4-benzoquinone. 2-Polyprenyl-6-methoxy-1,4-benzoquinone + S-Adenosyl-L-methionine <=> 2-Polyprenyl-3-methyl-6-methoxy-1,4-benzoquinone + S-Adenosyl-L-homocysteine (R08774). Catalysed by demethylmenaquinone methyltransferase / 2-methoxy-6-polyprenyl-1,4-benzoquinol methylase: NNL39_03860.
Links Ubiquinol and Ubiquinone. 2 Ubiquinol + Oxygen + 4 H+ <=> 2 Ubiquinone + 2 H2O + 4 H+ (R11325, EC 7.1.1.7). Catalysed by cytochrome bd ubiquinol oxidase subunit I: NNL39_10085; cytochrome bd ubiquinol oxidase subunit II: cydB (NNL39_10090).
L-Homocysteine <=> L-Methionine. S-Methyl-L-methionine + L-Homocysteine <=> 2 L-Methionine (R11063, EC 2.1.1.10). Catalysed by homocysteine S-methyltransferase: mmuM (NNL39_00350).
meso-2,6-Diaminoheptanedioate <=> UDP-N-acetylmuramoyl-L-alanyl-gamma-D-glutamyl-meso-2,6-diaminopimelate. ATP + UDP-N-acetylmuramoyl-L-alanyl-D-glutamate + meso-2,6-Diaminoheptanedioate <=> ADP + Orthophosphate + UDP-N-acetylmuramoyl-L-alanyl-gamma-D-glutamyl-meso-2,6-diaminopimelate (R02788, EC 6.3.2.13). Catalysed by UDP-N-acetylmuramoyl-L-alanyl-D-glutamate--2,6-diaminopimelate ligase: NNL39_11115.
UDP-N-acetylmuramoyl-L-alanyl-gamma-D-glutamyl-meso-2,6-diaminopimelate <=> UDP-N-acetylmuramoyl-L-alanyl-D-glutamyl-6-carboxy-L-lysyl-D-alanyl-D-alanine. ATP + UDP-N-acetylmuramoyl-L-alanyl-gamma-D-glutamyl-meso-2,6-diaminopimelate + D-Alanyl-D-alanine <=> ADP + Orthophosphate + UDP-N-acetylmuramoyl-L-alanyl-D-glutamyl-6-carboxy-L-lysyl-D-alanyl-D-alanine (R04617, EC 6.3.2.10). Catalysed by UDP-N-acetylmuramoyl-tripeptide--D-alanyl-D-alanine ligase: NNL39_01600.
UDP-N-acetylmuramoyl-L-alanyl-D-glutamyl-6-carboxy-L-lysyl-D-alanyl-D-alanine <=> Undecaprenyl-diphospho-N-acetylmuramoyl-L-alanyl-D-glutamyl-meso-2,6-diaminopimeloyl-D-alanyl-D-alanine. UDP-N-acetylmuramoyl-L-alanyl-D-glutamyl-6-carboxy-L-lysyl-D-alanyl-D-alanine + di-trans,poly-cis-Undecaprenyl phosphate <=> UMP + Undecaprenyl-diphospho-N-acetylmuramoyl-L-alanyl-D-glutamyl-meso-2,6-diaminopimeloyl-D-alanyl-D-alanine (R05630, EC 2.7.8.13). Catalysed by phospho-N-acetylmuramoyl-pentapeptide-transferase: mraY (NNL39_11125).
Undecaprenyl-diphospho-N-acetylmuramoyl-L-alanyl-D-glutamyl-meso-2,6-diaminopimeloyl-D-alanyl-D-alanine <=> Undecaprenyl-diphospho-N-acetylmuramoyl-(N-acetylglucosamine)-L-alanyl-D-glutamyl-meso-2,6-diaminopimeloyl-D-alanyl-D-alanine. Undecaprenyl-diphospho-N-acetylmuramoyl-L-alanyl-D-glutamyl-meso-2,6-diaminopimeloyl-D-alanyl-D-alanine + UDP-N-acetyl-alpha-D-glucosamine <=> Undecaprenyl-diphospho-N-acetylmuramoyl-(N-acetylglucosamine)-L-alanyl-D-glutamyl-meso-2,6-diaminopimeloyl-D-alanyl-D-alanine + UDP (R05032, EC 2.4.1.227). Catalysed by UDP-N-acetylglucosamine--N-acetylmuramyl-(pentapeptide) pyrophosphoryl-undecaprenol N-acetylglucosamine transferase: murG (NNL39_11140).
Sucrose <=> D-Glucose + D-Fructose. Sucrose + H2O <=> D-Fructose + D-Glucose (R00801, EC 3.2.1.20). Catalysed by alpha-glucosidase: NNL39_03725, NNL39_03745.
Sucrose <=> D-Fructose. Sucrose + Amylose <=> D-Fructose + Amylose (R01823, EC 2.4.1.4). Catalysed by amylosucrase: NNL39_09605.
UDP-glucose <=> alpha,alpha'-Trehalose 6-phosphate. UDP-glucose + alpha-D-Glucose 6-phosphate <=> UDP + alpha,alpha'-Trehalose 6-phosphate (R02737, EC 2.4.1.15). Catalysed by trehalose 6-phosphate synthase: otsA (NNL39_08375).
alpha,alpha'-Trehalose 6-phosphate <=> alpha,alpha-Trehalose. alpha,alpha'-Trehalose 6-phosphate + H2O <=> alpha,alpha-Trehalose + Orthophosphate (R02778, EC 3.1.3.12). Catalysed by trehalose 6-phosphate phosphatase: otsB (NNL39_08380).
Cellobiose <=> D-Glucose. Cellobiose + H2O <=> 2 D-Glucose (R00306, EC 3.2.1.21). Catalysed by beta-glucosidase: NNL39_07655; beta-glucosidase: NNL39_06030.
Cellulose <=> Cellodextrin. Cellulose + H2O <=> Cellulose + Cellodextrin (R11307, EC 3.2.1.4). Catalysed by endoglucanase: NNL39_02410.
Cellodextrin <=> Cellobiose. Cellodextrin + (n-2) H2O <=> (n-2) D-Glucose + Cellobiose (R02887, EC 3.2.1.21). Catalysed by beta-glucosidase: NNL39_07655; beta-glucosidase: NNL39_06030.
Cellodextrin <=> Cellobiose (R11308, EC 3.2.1.4). Catalysed by endoglucanase: NNL39_02410.
beta-D-Glucoside <=> D-Glucose. beta-D-Glucoside + H2O <=> D-Glucose + ROH (R03527, EC 3.2.1.21). Catalysed by beta-glucosidase: NNL39_07655; beta-glucosidase: NNL39_06030.
D-Glucuronolactone <=> D-Glucarate. D-Glucuronolactone + NAD+ + 2 H2O <=> D-Glucarate + NADH + H+ (R02957, EC 1.2.1.3). Catalysed by aldehyde dehydrogenase (NAD+): NNL39_08035, NNL39_12815.
L-Xylulose <=> L-Xylulose 1-phosphate. ATP + L-Xylulose <=> ADP + L-Xylulose 1-phosphate (R01902, EC 2.7.1.5). Catalysed by rhamnulokinase: NNL39_05860.
L-Arabinose <=> L-Ribulose (R01761, EC 5.3.1.4). Catalysed by L-arabinose isomerase: araA (NNL39_03490).
O-Succinyl-L-homoserine <=> 2-Oxobutanoate. O-Succinyl-L-homoserine + H2O <=> 2-Oxobutanoate + Succinate + Ammonia (R00999, EC 2.5.1.48). Catalysed by cystathionine gamma-synthase: NNL39_03515, NNL39_09450.
O-Succinyl-L-homoserine <=> L-Homocysteine. O-Succinyl-L-homoserine + Hydrogen sulfide <=> L-Homocysteine + Succinate (R01288, EC 2.5.1.48). Catalysed by cystathionine gamma-synthase: NNL39_03515, NNL39_09450.
Indole-3-acetaldehyde <=> Indole-3-acetate. Indole-3-acetaldehyde + NAD+ + H2O <=> Indole-3-acetate + NADH + H+ (R02678, EC 1.2.1.3). Catalysed by aldehyde dehydrogenase (NAD+): NNL39_08035, NNL39_12815.
(Indol-3-yl)acetamide <=> Indole-3-acetate. (Indol-3-yl)acetamide + H2O <=> Indole-3-acetate + Ammonia (R03096, EC 3.5.1.4). Catalysed by amidase: NNL39_00790, NNL39_07695, NNL39_08860.
3-Oxoadipyl-CoA <=> 3-Oxoadipate. Succinyl-CoA + 3-Oxoadipate <=> Succinate + 3-Oxoadipyl-CoA (R02990, EC 2.8.3.6). Catalysed by 3-oxoadipate CoA-transferase, alpha subunit: NNL39_08040; 3-oxoadipate CoA-transferase, beta subunit: NNL39_08045.
3,4-Dihydroxyphenylacetaldehyde <=> 3,4-Dihydroxyphenylacetate. 3,4-Dihydroxyphenylacetaldehyde + NAD+ + H2O <=> 3,4-Dihydroxyphenylacetate + NADH + H+ (R03300, EC 1.2.1.5). Catalysed by aldehyde dehydrogenase (NAD(P)+): NNL39_05355.
3,4-Dihydroxyphenylacetaldehyde <=> 3,4-Dihydroxyphenylacetate. 3,4-Dihydroxyphenylacetaldehyde + NADP+ + H2O <=> 3,4-Dihydroxyphenylacetate + NADPH + H+ (R03302, EC 1.2.1.5). Catalysed by aldehyde dehydrogenase (NAD(P)+): NNL39_05355.
L-Formylkynurenine <=> Formylanthranilate. L-Formylkynurenine + H2O <=> Formylanthranilate + L-Alanine (R03936, EC 3.7.1.3). Catalysed by kynureninase: NNL39_05670.
Anthranilate <=> L-Kynurenine. L-Kynurenine + H2O <=> Anthranilate + L-Alanine (R00987, EC 3.7.1.3). Catalysed by kynureninase: NNL39_05670.
3-Hydroxyanthranilate <=> Cinnavalininate. 2 3-Hydroxyanthranilate + 4 Oxygen <=> Cinnavalininate + 2 Superoxide + 2 Hydrogen peroxide + 2 H+ (R02670, EC 1.11.1.21). Catalysed by catalase-peroxidase: katG.
Nicotinate D-ribonucleotide <=> Nicotinate. Nicotinate D-ribonucleotide + Diphosphate + ADP + Orthophosphate <=> Nicotinate + 5-Phospho-alpha-D-ribose 1-diphosphate + ATP + H2O + H+ (R01724, EC 6.3.4.21). Catalysed by nicotinate phosphoribosyltransferase: NNL39_01200.
Nicotinate <=> Nicotinamide. Nicotinamide + H2O <=> Nicotinate + Ammonia (R01268, EC 3.5.1.19). Catalysed by nicotinamidase/pyrazinamidase: NNL39_02970.
Nicotinate D-ribonucleotide <=> Deamino-NAD+. Deamino-NAD+ + H2O <=> AMP + Nicotinate D-ribonucleotide (R03004, EC 3.6.1.22). Catalysed by NAD+ diphosphatase: nudC (NNL39_08690).
Nicotinate D-ribonucleotide <=> Nicotinate D-ribonucleoside. Nicotinate D-ribonucleotide + H2O <=> Nicotinate D-ribonucleoside + Orthophosphate (R03346, EC 3.1.3.5). Catalysed by 5'-nucleotidase: NNL39_04690.
Nicotinate D-ribonucleoside <=> Nicotinate. Nicotinate D-ribonucleoside + Orthophosphate <=> Nicotinate + alpha-D-Ribose 1-phosphate + H+ (R02295, EC 2.4.2.1). Catalysed by purine-nucleoside phosphorylase: NNL39_02770.
NAD+ <=> NADP+. ATP + NAD+ <=> ADP + NADP+ (R00104, EC 2.7.1.23). Catalysed by NAD+ kinase: NNL39_10555.
NAD+ <=> NADP+. NADPH + NAD+ + H+ <=> NADP+ + NADH + H+ (R13176, EC 7.1.1.1). Catalysed by proton-translocating NAD(P)+ transhydrogenase subunit alpha: NNL39_03030, NNL39_03035; proton-translocating NAD(P)+ transhydrogenase subunit beta: NNL39_03025.
dGDP <=> dGTP. dGTP + Pyruvate <=> dGDP + Phosphoenolpyruvate (R01858, EC 2.7.1.40). Catalysed by pyruvate kinase: pyk.
dGDP <=> dGMP. ATP + dGMP <=> ADP + dGDP (R02090, EC 2.7.4.8). Catalysed by guanylate kinase: gmk.
dCDP <=> dCMP. ATP + dCMP <=> ADP + dCDP (R01665, EC 2.7.4.25). Catalysed by CMP/dCMP kinase: cmk.
4-Methyl-2-oxopentanoate <=> L-Leucine. L-Leucine + H2O + NAD+ <=> 4-Methyl-2-oxopentanoate + Ammonia + NADH + H+ (R01088, EC 1.4.1.9). Catalysed by leucine dehydrogenase: NNL39_07730.
Links Enzyme N6-(lipoyl)lysine + 4-Methyl-2-oxopentanoate and [Dihydrolipoyllysine-residue (2-methylpropanoyl)transferase] S-(3-methylbutanoyl)dihydrolipoyllysine. 4-Methyl-2-oxopentanoate + Enzyme N6-(lipoyl)lysine <=> [Dihydrolipoyllysine-residue (2-methylpropanoyl)transferase] S-(3-methylbutanoyl)dihydrolipoyllysine + CO2 (R01702, EC 1.2.4.4). Catalysed by 2-oxoisovalerate dehydrogenase E1 component subunit alpha: NNL39_05010; 2-oxoisovalerate dehydrogenase E1 component subunit beta: NNL39_05005; 2-oxoisovalerate dehydrogenase E1 component: NNL39_03045.
L-Alanine <=> Pyruvate. L-Alanine + NAD+ + H2O <=> Pyruvate + Ammonia + NADH + H+ (R00396, EC 1.4.1.1). Catalysed by alanine dehydrogenase: ald (NNL39_00465).
L-Alanine <=> D-Alanine (R00401, EC 5.1.1.1). Catalysed by alanine racemase: alr (NNL39_06795), NNL39_12310.
2,3-Dihydroxytoluene <=> 2-Hydroxy-6-keto-2,4-heptadienoate. 2,3-Dihydroxytoluene + Oxygen <=> 2-Hydroxy-6-keto-2,4-heptadienoate (R04089, EC 1.13.11.2). Catalysed by catechol 2,3-dioxygenase: NNL39_04565.
4-Guanidinobutanamide <=> 4-Guanidinobutanoate. 4-Guanidinobutanamide + H2O <=> 4-Guanidinobutanoate + Ammonia (R03180, EC 3.5.1.4). Catalysed by amidase: NNL39_00790, NNL39_07695, NNL39_08860.
L-Arginine <=> D-Arginine (R00567, EC 5.1.1.10). Catalysed by amino-acid racemase: NNL39_07895.
Indole <=> L-Tryptophan. L-Serine + Indole <=> L-Tryptophan + H2O (R00674, EC 4.2.1.20). Catalysed by tryptophan synthase alpha chain: trpA; tryptophan synthase beta chain: trpB.
Pyridoxal phosphate <=> Pyridoxamine phosphate. Pyridoxamine phosphate + H2O + Oxygen <=> Pyridoxal phosphate + Ammonia + Hydrogen peroxide (R00277, EC 1.4.3.5). Catalysed by pyridoxamine 5'-phosphate oxidase: NNL39_09730, pdxH.
Pyridoxamine phosphate <=> Pyridoxamine. ATP + Pyridoxamine <=> ADP + Pyridoxamine phosphate (R02493, EC 2.7.1.35). Catalysed by pyridoxine kinase: pdxY.
D-Gluconic acid <=> 6-Phospho-D-gluconate. ATP + D-Gluconic acid <=> ADP + 6-Phospho-D-gluconate (R01737, EC 2.7.1.12). Catalysed by gluconokinase: NNL39_02245.
O-Phospho-L-serine <=> L-Cysteine. O-Phospho-L-serine + Hydrogen sulfide <=> L-Cysteine + Orthophosphate (R07274, EC 2.5.1.47). Catalysed by cysteine synthase: cysK.
Thymine <=> Thymidine. Thymidine + Orthophosphate <=> Thymine + 2-Deoxy-D-ribose 1-phosphate (R01570, EC 2.4.2.4). Catalysed by thymidine phosphorylase: NNL39_02820.
Thymidine <=> dTMP. ATP + Thymidine <=> ADP + dTMP (R01567, EC 2.7.1.21). Catalysed by thymidine kinase: NNL39_07205.
dTTP <=> dTMP. dTTP + H2O <=> dTMP + Diphosphate (R11323, EC 3.6.1.-). Catalysed by nucleoside triphosphate pyrophosphatase: NNL39_02750.
Thymidine <=> dTMP. dTMP + H2O <=> Thymidine + Orthophosphate (R01569, EC 3.1.3.5). Catalysed by 5'-nucleotidase: NNL39_04690.
3-Oxopimeloyl-CoA <=> Glutaryl-CoA. 3-Oxopimeloyl-CoA + CoA <=> Glutaryl-CoA + Acetyl-CoA (R05586, EC 2.3.1.16). Catalysed by acetyl-CoA acyltransferase: NNL39_12230.
Biotin <=> Biotinyl-5'-AMP. ATP + Biotin <=> Diphosphate + Biotinyl-5'-AMP (R01074, EC 6.3.4.15). Catalysed by BirA family transcriptional regulator, biotin operon repressor / biotin---[acetyl-CoA-carboxylase] ligase: NNL39_02695.
Biotinyl-5'-AMP <=> Holo-[carboxylase]. Biotinyl-5'-AMP + Apo-[carboxylase] <=> AMP + Holo-[carboxylase] (R05145, EC 6.3.4.15). Catalysed by BirA family transcriptional regulator, biotin operon repressor / biotin---[acetyl-CoA-carboxylase] ligase: NNL39_02695.
HCO3- <=> CO2. HCO3- + H+ <=> CO2 + H2O (R10092, EC 4.2.1.1). Catalysed by carbonic anhydrase: NNL39_02015.
ADP-glucose <=> alpha-Maltose 1-phosphate. ADP-glucose + D-Glucose 1-phosphate <=> ADP + alpha-Maltose 1-phosphate (R11530, EC 2.4.1.342). Catalysed by alpha-maltose-1-phosphate synthase: glgA (NNL39_11620).
alpha-Maltose 1-phosphate <=> Amylose. alpha-Maltose 1-phosphate + Amylose(n) <=> Orthophosphate + Amylose(n+2) (R09994, EC 2.4.99.16). Catalysed by starch synthase (maltosyl-transferring): NNL39_09070.
Starch <=> Dextrin. Starch <=> Dextrin + Maltose (R02112, EC 3.2.1.1). Catalysed by alpha-amylase: NNL39_07035; maltose alpha-D-glucosyltransferase / alpha-amylase: treS (NNL39_11585).
Maltodextrin <=> Maltose. Maltodextrin + H2O <=> Maltose (R11262, EC 3.2.1.1). Catalysed by alpha-amylase: NNL39_07035; maltose alpha-D-glucosyltransferase / alpha-amylase: treS.
Maltose <=> D-Glucose. Maltose + H2O <=> 2 D-Glucose (R00028, EC 3.2.1.20). Catalysed by alpha-glucosidase: NNL39_03725, NNL39_03745.
Maltose <=> alpha,alpha-Trehalose (R01557, EC 5.4.99.16). Catalysed by maltose alpha-D-glucosyltransferase / alpha-amylase: treS.
Maltose <=> alpha-Maltose 1-phosphate. ATP + Maltose <=> ADP + alpha-Maltose 1-phosphate (R09945, EC 2.7.1.175). Catalysed by maltokinase: NNL39_00330.
S-Adenosyl-L-homocysteine <=> S-Inosyl-L-homocysteine. S-Adenosyl-L-homocysteine + H2O <=> S-Inosyl-L-homocysteine + Ammonia (R00193, EC 3.5.4.28). Catalysed by 5-methylthioadenosine/S-adenosylhomocysteine deaminase: NNL39_01445.
Naringenin 7-O-beta-D-glucoside <=> Naringin. Naringin + H2O <=> Naringenin 7-O-beta-D-glucoside + beta-L-Rhamnose (R13064, EC 3.2.1.40). Catalysed by alpha-L-rhamnosidase: NNL39_05825.
Naringenin <=> Naringenin 7-O-beta-D-glucoside. Naringenin 7-O-beta-D-glucoside + H2O <=> Naringenin + beta-D-Glucose (R13081, EC 3.2.1.21). Catalysed by beta-glucosidase: NNL39_07655; beta-glucosidase: NNL39_06030.
(S)-4-Hydroxymandelonitrile <=> Dhurrin. Dhurrin + H2O <=> (S)-4-Hydroxymandelonitrile + beta-D-Glucose (R10035, EC 3.2.1.21). Catalysed by beta-glucosidase: NNL39_07655; beta-glucosidase: NNL39_06030.
S-(Hydroxymethyl)glutathione <=> S-Formylglutathione. S-(Hydroxymethyl)glutathione + NAD+ <=> S-Formylglutathione + NADH + H+ (R06983, EC 1.1.1.284). Catalysed by S-(hydroxymethyl)glutathione dehydrogenase / alcohol dehydrogenase: NNL39_07615.
3-Methoxy-4-hydroxyphenylacetaldehyde <=> Homovanillate. 3-Methoxy-4-hydroxyphenylacetaldehyde + NAD+ + H2O <=> Homovanillate + NADH + H+ (R04888, EC 1.2.1.5). Catalysed by aldehyde dehydrogenase (NAD(P)+): NNL39_05355.
3-Methoxy-4-hydroxyphenylacetaldehyde <=> Homovanillate. 3-Methoxy-4-hydroxyphenylacetaldehyde + NADP+ + H2O <=> Homovanillate + NADPH + H+ (R04889, EC 1.2.1.5). Catalysed by aldehyde dehydrogenase (NAD(P)+): NNL39_05355.
5-Oxoproline <=> L-Glutamate. ATP + 5-Oxoproline + 2 H2O <=> ADP + Orthophosphate + L-Glutamate (R00251, EC 3.5.2.9). Catalysed by 5-oxoprolinase (ATP-hydrolysing) subunit A: NNL39_07185.
Propanoate <=> Propanoyl-CoA. ATP + Propanoate + CoA <=> AMP + Diphosphate + Propanoyl-CoA (R00925, EC 6.2.1.1). Catalysed by acetyl-CoA synthetase: acs.
Propanoate <=> Propanoyl phosphate. ATP + Propanoate <=> ADP + Propanoyl phosphate (R01353, EC 2.7.2.1). Catalysed by acetate kinase: NNL39_03400.
D-Tagatose 6-phosphate <=> D-Tagatose 1,6-bisphosphate. D-Tagatose 6-phosphate + ATP <=> D-Tagatose 1,6-bisphosphate + ADP (R03236, EC 2.7.1.11). Catalysed by 6-phosphofructokinase 2: NNL39_05935; ATP-dependent phosphofructokinase / diphosphate-dependent phosphofructokinase: NNL39_05555.

Name of this pathway: Metabolic pathways - Microcella humidisoli
KEGG pathway mhum01100
